PlantCoreMetabolism v1.3.0 (AnyaLindstromBattle/Thesis): antheraxanthin and violaxanthin biosynthesis
Organism: an organism or community that the file does not name
4 reactions.

reaction | equation | compartment | EC | gene rule | PMID
RXN_7978_p: RXN-7978:NIL | CPD1F-130 + 2 H+ + 2 Reduced_ferredoxins + OXYGEN-MOLECULE => CPD1F-131 + H2O + 2 Oxidized_ferredoxins | plastid | 1.14.13.90 | - | -
RXN_7979_p: RXN-7979:NIL | OXYGEN-MOLECULE + 2 H+ + 2 Reduced_ferredoxins + CPD1F-131 => 2 Oxidized_ferredoxins + H2O + CPD1F-133 | plastid | 1.14.13.90 | - | -
RXN_7984_p: RXN-7984:NIL | L-Ascorbate + CPD1F-133 => H2O + CPD1F-131 + L-DEHYDRO-ASCORBATE | plastid | 1.10.99.3 | - | -
RXN_7985_p: RXN-7985:NIL | L-Ascorbate + CPD1F-131 => H2O + CPD1F-130 + L-DEHYDRO-ASCORBATE | plastid | 1.10.99.3 | - | -